Glutamate metabolism in Enterococcus faecium PC4 1
Subsystem of AGORA2 Enterococcus faecium PC4 1, a genome-scale metabolic model of Enterococcus faecium PC4 1, version 2.01. It holds 6 reactions and 7 genes.

1. glutamate racemase (GLUR), EC 5.1.1.3
   D-Glutamate ⇌ L-glutamate  (cytosol)
   Genes: 791161.5.1792.peg

2. L-Alanine Transaminase (ALATA_L), EC 2.6.1.2
   2-Oxoglutarate + L-alanine ⇌ L-glutamate + Pyruvate  (cytosol)
   Genes: 791161.5.553.peg

3. ATP:L-glutamate 1-phosphotransferase (G1PT)
   ATP + L-glutamate + H+ ⇌ ADP + L-Glutamyl 1-phosphate  (cytosol)
   Genes: CUO_RS09640 or WP_002292817.1

4. Glutamine Synthetase (GLNS), EC 6.3.1.2
   ATP + L-glutamate + Ammonium → ADP + L-glutamine + H+ + phosphate  (cytosol)
   Genes: 791161.5.995_18.peg

5. glutaminase (GLUN), EC 1.4.1.13, 1.4.7.1, 3.5.1.2, 3.5.1.38, 4.3.3.6, 6.3.4.2, 6.3.5.2, 6.3.5.4, 6.3.5.5
   L-glutamine + H2O → L-glutamate + Ammonium  (cytosol)
   Genes: 791161.5.123.peg

6. glutamate dehydrogenase (NADP) (GLUDy), EC 1.4.1.4
   L-glutamate + H2O + NADP+ ⇌ 2-Oxoglutarate + H+ + NADPH + Ammonium  (cytosol)
   Genes: 791161.5.839_8.peg